One subsystem of AGORA2 Streptococcus pneumoniae GA60132, a genome-scale metabolic model of Streptococcus pneumoniae GA60132, version 2.01: 22 reactions and 15 genes.

1. Carbamoyl-Phosphate Synthase (Glutamine-Hydrolysing), EC 6.3.5.5
   2 ATP + L-glutamine + H2O + Bicarbonate -> 2 ADP + Carbamoyl phosphate + L-glutamate + 2 H+ + phosphate  (cytosol)
   Genes: 1131627.3.1374_1.peg or 1131627.3.1375_4.peg

2. aspartate carbamoyltransferase, EC 2.1.3.2
   L-aspartate + Carbamoyl phosphate -> N-Carbamoyl-L-aspartate + H+ + phosphate  (cytosol)
   Genes: 1131627.3.1376_5.peg

3. Dihydroorotase, EC 3.5.2.3
   (S)-dihydroorotate + H2O <-> N-Carbamoyl-L-aspartate + H+  (cytosol)
   Genes: 1131627.3.1273_6.peg

4. CTP Synthase (Glutamine), EC 6.3.4.2
   ATP + L-glutamine + H2O + UTP -> ADP + CTP + L-glutamate + 2 H+ + phosphate  (cytosol)
   Genes: 1131627.3.474_19.peg

5. Fumarate dependent DHORD, EC 1.3.98.1
   (S)-dihydroorotate + Fumarate -> Orotate + Succinate  (cytosol)
   Genes: 1131627.3.739_9.peg

6. Orotidine-5-phosphate pyrophosphate phosphoribosyltransferase, EC 2.4.2.10
   Orotate + 5-Phospho-alpha-D-ribose 1-diphosphate -> Orotidine 5-phosphate + Diphosphate  (cytosol)
   Genes: 1131627.3.677_13.peg

7. Orotidine-5-Phosphate Decarboxylase, EC 4.1.1.23
   H+ + Orotidine 5-phosphate -> CO2 + UMP  (cytosol)
   Genes: 1131627.3.676_14.peg

8. Uridine Kinase (ATP:Uridine), EC 2.7.1.213, 2.7.1.48
   ATP + Uridine -> ADP + H+ + UMP  (cytosol)
   Genes: CN39_RS09645

9. cytidine kinase (dCTP:Cytidine), EC 2.7.1.48
   Cytidine + dCTP -> CMP + dCDP + H+  (cytosol)
   Genes: CN39_RS09645

10. cytidine kinase (dUTP:Cytidine), EC 2.7.1.48
   Cytidine + dUTP -> CMP + dUDP + H+  (cytosol)
   Genes: CN39_RS09645

11. cytidine kinase (dATP:Cytidine), EC 2.7.1.48
   Cytidine + dATP -> CMP + dADP + H+  (cytosol)
   Genes: CN39_RS09645

12. cytidine kinase (dGTP:Cytidine), EC 2.7.1.48
   Cytidine + dGTP -> CMP + dGDP + H+  (cytosol)
   Genes: CN39_RS09645

13. cytidine kinase (dTTP:Cytidine), EC 2.7.1.48
   Cytidine + dTTP -> CMP + dTDP + H+  (cytosol)
   Genes: CN39_RS09645

14. uridine kinase (GTP:Uridine), EC 2.7.1.48
   GTP + Uridine -> GDP + H+ + UMP  (cytosol)
   Genes: CN39_RS09645

15. uridine kinase (ITP:Uridine), EC 2.7.1.48
   ITP(3-) + Uridine -> H+ + IDP(3-) + UMP  (cytosol)
   Genes: CN39_RS09645

16. uridine kinase (UTP:Uridine), EC 2.7.1.48
   Uridine + UTP -> H+ + UDP + UMP  (cytosol)
   Genes: CN39_RS09645

17. uridine kinase (dCTP:Uridine), EC 2.7.1.48
   dCTP + Uridine -> dCDP + H+ + UMP  (cytosol)
   Genes: CN39_RS09645

18. uridine kinase (dUTP:Uridine), EC 2.7.1.48
   dUTP + Uridine -> dUDP + H+ + UMP  (cytosol)
   Genes: CN39_RS09645

19. uridine kinase (dATP:Uridine), EC 2.7.1.48
   dATP + Uridine -> dADP + H+ + UMP  (cytosol)
   Genes: CN39_RS09645

20. uridine kinase (dGTP:Uridine), EC 2.7.1.48
   dGTP + Uridine -> dGDP + H+ + UMP  (cytosol)
   Genes: CN39_RS09645

21. uridine kinase (dTTP:Uridine), EC 2.7.1.48
   dTTP + Uridine -> dTDP + H+ + UMP  (cytosol)
   Genes: CN39_RS09645

22. yUMP synthetase, EC 4.2.1.70
   alpha-D-Ribose 5-phosphate + uracil <-> H2O + Pseudouridine 5-phosphate  (cytosol)
   Genes: (CN39_RS10975 and CN39_RS09655) or (unknown gene and CN39_RS08150 and unknown gene and (CN39_RS06610 or CN39_RS04920) and CN39_RS12255 and unknown gene)

Subsystem: Pyrimidine synthesis